AGORA2 Escherichia coli XH140A: Tyrosine metabolism
Organism: Escherichia coli XH140A
6 reactions and 7 genes.

1. Arogenate dehydrogenase (NAD+), EC 1.3.1.43
   L-Arogenate + NAD+ ⇌ CO2 + NADH + L-tyrosine  (cytosol)
   Genes: 1068608.3.663_10_23.peg

2. 2-iminoacetate synthase
   S-Adenosyl-L-methionine + NADPH + L-tyrosine ⇌ 5-Deoxyadenosine + H+ + Iminoglycine + L-methionine + NADP+ + p-Cresol  (cytosol)
   Genes: 1068608.3.3773.peg

3. Tyrosine Transaminase, EC 2.6.1.1, 2.6.1.5, 2.6.1.57, 2.6.1.9
   2-Oxoglutarate + L-tyrosine ⇌ 3-(4-hydroxyphenyl)pyruvate + L-glutamate  (cytosol)
   Genes: 1068608.3.1530_16.peg or 1068608.3.3756_20.peg or 1068608.3.596_21.peg

4. prephenate dehydrogenase, EC 1.3.1.12
   NAD+ + Prephenate → 3-(4-hydroxyphenyl)pyruvate + CO2 + NADH  (cytosol)
   Genes: 1068608.3.663_10_23.peg

5. PrephenateNADP+ oxidoreductase(decarboxylating), EC 1.3.1.13
   NADP+ + Prephenate → 3-(4-hydroxyphenyl)pyruvate + CO2 + NADPH  (cytosol)
   Genes: IAE_RS17315

6. Tyramine:Oxygen Oxidoreductase (Deaminating) (Flavin-Containing) (Cytosol), EC 1.4.3.21, 1.4.3.4, 1.4.9.2, 1.4.99.4
   H2O + O2 + Tyramine → (4-hydroxyphenyl)acetaldehyde + Hydrogen peroxide + Ammonium  (cytosol)
   Genes: IAE_RS02095

Genes: 1068608.3.3773.peg, 1068608.3.663_10_23.peg, IAE_RS17315, IAE_RS02095, 1068608.3.1530_16.peg, 1068608.3.3756_20.peg, 1068608.3.596_21.peg